One subsystem of blankName (saracardoso/Metabolic_Models), a genome-scale metabolic model of Homo sapiens: 15 reactions and 45 genes.

1. MAR04658, EC 2.1.2.5
   5-formiminotetrahydrofolate + glutamate → H+ + N-formimino-L-glutamate + THF  (cytosol)
   Genes: FTCD
   Evidence: PMID 10773664, 13672973, 14697341, 15272307, 7050870, 9677387 Closed in the default model.

2. Formation of homocarnosine, EC 6.3.2.11
   4-aminobutyrate + ATP + histidine → AMP + H+ + homocarnosine + PPi  (cytosol)
   Genes: CARNS1
   Evidence: PMID 448355, 487087

3. Hydrolysis of homocarnosine, EC 3.4.13.18, 3.4.13.20
   H2O + homocarnosine → 4-aminobutyrate + histidine  (cytosol)
   Genes: CNDP2 or CNDP1
   Evidence: PMID 2334521, 4026801

4. MAR04428, EC 4.1.1.22, 4.1.1.28
   H+ + histidine → CO2 + histamine  (cytosol)
   Genes: DDC or HDC
   Evidence: PMID 11513473, 6778871 Closed in the default model.

5. MAR04429, EC 2.1.1.8
   histamine + SAM → H+ + N-methylhistamine + SAH  (cytosol)
   Genes: HNMT

6. MAR04430, EC 1.4.3.4
   H2O + N-methylhistamine + O2 → H+ + H2O2 + methylimidazole-acetaldehyde + NH3  (cytosol)
   Genes: AOC1 or MAOB or AOC3 or AOC2 or MAOA

7. MAR04431, EC 1.2.1.5
   H2O + methylimidazole-acetaldehyde + NAD+ → 2 H+ + methylimidazoleacetic acid + NADH  (cytosol)
   Genes: ALDH3B1 or ALDH3A1 or ALDH3B2 or ALDH1A3

8. MAR08783, EC 1.4.3.6, 1.4.3.21, 1.4.3.22
   H2O + histamine + O2 → H+ + H2O2 + imidazole-4-acetaldehyde + NH3  (cytosol)
   Genes: AOC1 or AOC3 or AOC2

9. MAR08784, EC 1.2.1.3
   H2O + imidazole-4-acetaldehyde + NAD+ → 2 H+ + imidazole-4-acetate + NADH  (cytosol)
   Genes: ALDH3A2 or ALDH2 or ALDH1B1 or ALDH9A1 or ALDH7A1

10. MAR04437, EC 4.3.1.3
   histidine → H+ + NH3 + urocanate  (cytosol)
   Genes: HAL
   Evidence: PMID 9432011 Closed in the default model.

11. MAR04712, EC 4.2.1.49
   H2O + urocanate → 4-imidazolone-5-propanoate  (cytosol)
   Genes: UROC1
   Evidence: PMID 14702039

12. MAR04660, EC 3.5.2.7
   4-imidazolone-5-propanoate + H2O → H+ + N-formimino-L-glutamate  (cytosol)
   Genes: AMDHD1
   Evidence: PMID 13739526, 13914653

13. Formation of Methyl-Histidine, EC 2.1.1.-
   histidine + SAM ⇌ H+ + SAH + 3-Methylhistidine  (cytosol)
   Evidence: PMID 21962087

14. MAR05338, EC 2.3.1.199
   acetyl-CoA + S-[2-carboxy-1-(1H-imidazol-4-yl)ethyl]-L-cysteine → CoA + H+ + N-acetyl-S-[2-carboxy-1-(1H-imidazol-4-yl)ethyl]-L-cysteine  (cytosol)
   Genes: ELOVL5 or ELOVL1 or ELOVL4 or ELOVL3 or ELOVL7 or ELOVL6 or ELOVL2
   Evidence: PMID 8898873, 11669511 Closed in the default model.

15. MAR05339, EC 3.5.1.-
   H2O + N-acetyl-S-[2-carboxy-1-(1H-imidazol-4-yl)ethyl]-L-cysteine → acetate + S-[2-carboxy-1-(1H-imidazol-4-yl)ethyl]-L-cysteine  (cytosol)
   Genes: SIRT2 or SIRT6 or ACER3 or SIRT1 or SIRT5 or OARD1 or ACY3 or MACROD1 or NAAA or SIRT3 or NTAQ1 or NTAN1 or MACROD2 or SIRT7
   Evidence: PMID 11669511, 8898873 Closed in the default model.

Subsystem: Histidine metabolism